265669.9 (emmamglass/PATHGENN): Arginine and proline metabolism
Organism: Listeria monocytogenes serotype 4b str. F2365
27 reactions and 39 genes.
The model file names no subsystems; reactions are grouped by the subsystem or pathway that their identifiers have in BiGG, VMH, KEGG or MetaCyc, so a group may be only a fragment of its pathway.
The model names genes by KEGG entries, such as crs:FQB35_12790. These are probably homologs, not this organism's own genes.

- Creatinine + H2O ⇌ Creatine in the cytosol. Creatinine amidohydrolase (EC 3.5.2.10), encoded by crs:FQB35_12790 or lmf:LMOf2365_2619.
- ATP + Creatine ⇌ Phosphocreatine + ADP + H+ in the cytosol. ATP:creatine N-phosphotransferase (EC 2.7.3.2), encoded by opr:Ocepr_1794.
- 4-Guanidinobutanamide + H2O → 4-Guanidinobutanoate + NH3 in the cytosol. 4-Guanidinobutanamide amidohydrolase (EC 3.5.1.4), encoded by fbt:D770_25305 or lmf:LMOf2365_2576 or lagg:B0E33_10030 or lmf:LMOf2365_0866.
- D-Aspartate + 4-Hydroxy-2-oxoglutarate ⇌ Oxaloacetate + 4-Hydroxy-L-glutamate in the cytosol. D-Aspartate:2-oxoglutarate aminotransferase (EC 2.6.1.21), encoded by lmf:LMOf2365_1641.
- trans-4-Hydroxy-L-proline + NAD ⇌ 3-Hydroxy-L-1-pyrroline-5-carboxylate + NADH + 2 H+ in the cytosol. HPROa (EC 1.5.1.2), encoded by lmf:LMOf2365_1406 or lmf:LMOf2365_0408 or fpla:A4U99_07255.
- NADP + trans-4-Hydroxy-L-proline ⇌ NADPH + 2 H+ + 3-Hydroxy-L-1-pyrroline-5-carboxylate in the cytosol. L-hydroxyproline dehydrogenase (NADP) (EC 1.5.1.2), encoded by lmf:LMOf2365_1406 or lmf:LMOf2365_0408 or fpla:A4U99_07255.
- Putrescine + Acetyl-CoA → N-Acetylputrescine + CoA + H+ in the cytosol. Acetyl-Coa:Putrescine N-Acetyltransferase (EC 2.3.1.57), encoded by zpr:ZPR_3595 or cbol:CGC65_18015 or wfu:AXE80_07535 or lmf:LMOf2365_2374 or fnu:FN1057 or lmf:LMOf2365_0009 or ptq:P700755_000343.
- L-Arginine + H+ ⇌ CO2 + Agmatine in the cytosol. ARGDC (EC 4.1.1.19), encoded by spor:SporoP33_09465.
- Agmatine + H2O → N-Carbamoylputrescine + NH3 in the cytosol. AGMATINE-DEIMINASE-RXN (EC 3.5.3.12), encoded by lmf:LMOf2365_0049 or lmf:LMOf2365_0047.
- N-Acetylornithine + 2-Oxoglutarate ⇌ 2-Acetamido-5-oxopentanoate + L-Glutamate in the cytosol. 2-N-acetyl-L-ornithine:2-oxoglutarate 5-aminotransferase (EC 2.6.1.11), encoded by lmf:LMOf2365_1610.
- ATP + L-Glutamate ⇌ L-Glutamyl 5-phosphate + ADP in the cytosol. ATP-L-glutamate 5-phosphotransferase (EC 2.7.2.11), encoded by lmf:LMOf2365_1277.
- NADPH + H+ + L-Glutamyl 5-phosphate → L-Glutamate5-semialdehyde + NADP + Phosphate in the cytosol. Glutamate-5-Semialdehyde Dehydrogenase, Glyoxysome (EC 1.2.1.41), encoded by lmf:LMOf2365_1276.
- (2S,4R)-2-amino-4-hydroxypentanedioate + 2-Oxoglutarate ⇌ (2R)-2-hydroxy-4-oxopentanedioate + L-Glutamate in the cytosol. L-erythro-4-Hydroxyglutamate:2-oxoglutarate aminotransferase (EC 2.6.1.1, 2.6.1.23), encoded by pfu:PF0522 or lmf:LMOf2365_1926.
- Acetyl-CoA + L-Glutamate → CoA + H+ + N-Acetyl-L-glutamate in the cytosol. Amino-Acid N-Acetyltransferase (EC 2.3.1.1), encoded by nth:Nther_2394 or lmf:LMOf2365_1612.
- N-Acetyl-L-glutamate + ATP ⇌ n-acetylglutamyl-phosphate + ADP in the cytosol. ACETYLGLUTKIN-RXN (EC 2.7.2.8), encoded by lmf:LMOf2365_1611.
- NADPH + H+ + n-acetylglutamyl-phosphate ⇌ NADP + Phosphate + 2-Acetamido-5-oxopentanoate in the cytosol. N-Acetyl-G-Glutamyl-Phosphate Reductase, Irreversible, Mitochondrial (EC 1.2.1.38), encoded by lmf:LMOf2365_1613.
- L-Glutamate + N-Acetylornithine ⇌ Ornithine + N-Acetyl-L-glutamate in the cytosol. 2-N-acetyl-L-ornithine:L-glutamate N-acetyltransferase (EC 2.3.1.35), encoded by lmf:LMOf2365_1612.
- Ornithine + Carbamoylphosphate → Citrulline + Phosphate + H+ in the cytosol. Carbamoyl-phosphate:L-ornithine carbamoyltransferase (EC 2.1.3.3), encoded by kcr:Kcr_0501 or lmf:LMOf2365_1609.
- Ornithine → L-Proline + NH3 in the cytosol. L-Ornithine Ammonia-Lyase (Cyclizing; L-Proline-Forming) (EC 4.3.1.12), encoded by car:cauri_1343.
- L-Proline + NADP ⇌ 1-Pyrroline-5-carboxylate + NADPH + 2 H+ in the cytosol. 1-pyrroline-5-carboxylate reductase (EC 1.5.1.2), encoded by lmf:LMOf2365_1406 or lmf:LMOf2365_0408 or fpla:A4U99_07255.
- NAD + L-Proline ⇌ NADH + 2 H+ + 1-Pyrroline-5-carboxylate in the cytosol. 1-pyrroline-5-carboxylate reductase (EC 1.5.1.2), encoded by lmf:LMOf2365_1406 or lmf:LMOf2365_0408 or fpla:A4U99_07255.
- L-Proline → D-Proline in the cytosol. Proline Racemase (EC 5.1.1.4), encoded by hdi:HDIA_0807.
- gamma-L-Glutamylputrescine + H2O + O2 → gamma-glutamyl-gamma-butyraldehyde + NH3 + H2O2 in the cytosol. rxn05124 (EC 1.4.3.-, 1.4.3.M3), encoded by bac:BamMC406_5161.
- H2O + L-Arginine → NH3 + Citrulline in the cytosol. ARGININE-DEIMINASE-RXN (EC 3.5.3.6), encoded by lmf:LMOf2365_0052.
- H2O + H+ + Creatinine ⇌ N-Methylhydantoin + NH3 in the cytosol. Creatinine iminohydrolase (EC 3.5.4.1, 3.5.4.21), encoded by sfa:Sfla_2548.
- N-Methylhydantoin + 2 H2O + ATP → N-Carbamoylsarcosine + ADP + Phosphate + 2 H+ in the cytosol. N-Methylimidazolidine-2,4-dione amidohydrolase (ATP-hydrolysing) (EC 3.5.2.14), encoded by osg:BST96_03970.
- Allophanate + H2O + 3 H+ → 2 CO2 + 2 NH3 in the cytosol. Urea-1-carboxylate amidohydrolase (EC 3.5.1.54), encoded by ndp:E2C04_14660.

Genes: crs:FQB35_12790, lmf:LMOf2365_2619, fbt:D770_25305, lmf:LMOf2365_2576, lagg:B0E33_10030, lmf:LMOf2365_0866, lmf:LMOf2365_0049, lmf:LMOf2365_0047, lmf:LMOf2365_1641, lmf:LMOf2365_1406, lmf:LMOf2365_0408, fpla:A4U99_07255, lmf:LMOf2365_1277, lmf:LMOf2365_1611, zpr:ZPR_3595, cbol:CGC65_18015, wfu:AXE80_07535, lmf:LMOf2365_2374, fnu:FN1057, lmf:LMOf2365_0009, ptq:P700755_000343, spor:SporoP33_09465, lmf:LMOf2365_1610, osg:BST96_03970, pfu:PF0522, lmf:LMOf2365_1926, nth:Nther_2394, lmf:LMOf2365_1612, lmf:LMOf2365_1613, hdi:HDIA_0807, kcr:Kcr_0501, lmf:LMOf2365_1609, opr:Ocepr_1794, car:cauri_1343, bac:BamMC406_5161, lmf:LMOf2365_0052, sfa:Sfla_2548, lmf:LMOf2365_1276, ndp:E2C04_14660